Reactions with no subsystem in Komagataella phaffii GS115 (part 11 of 115)
Subsystem of modelPP_hLF (edkerk/pcSecYeastSpecies), a genome-scale metabolic model of Komagataella phaffii GS115. It holds 18092 reactions and 849 genes.

1932. 3-oxoacyl-[acyl-carrier-protein] reductase (n-C6:0)
   NADP + (R)-3-Hydroxyhexanoyl-[acp] -> H+ + NADPH + 3-Oxohexanoyl-[acp]  (mitochondrion)
   Genes: PAS_chr2-1_0520

1933. 3-oxoacyl-[acyl-carrier-protein] reductase (n-C6:0)
   H+ + NADPH + 3-Oxohexanoyl-[acp] -> NADP + (R)-3-Hydroxyhexanoyl-[acp]  (mitochondrion)
   Genes: PAS_chr2-1_0856

1934. 3-oxoacyl-[acyl-carrier-protein] reductase (n-C6:0)
   NADP + (R)-3-Hydroxyhexanoyl-[acp] -> H+ + NADPH + 3-Oxohexanoyl-[acp]  (mitochondrion)
   Genes: PAS_chr2-1_0856

1935. enoyl-[acyl-carrier-protein] reductase (NADPH) (n-C16:0)
   NADP + Palmitoyl-ACP -> H+ + NADPH + trans-Hexadec-2-enoyl-[acp]  (mitochondrion)
   Genes: PAS_chr4_0780

1936. enoyl-[acyl-carrier-protein] reductase (NADPH) (n-C16:0)
   H+ + NADPH + trans-Hexadec-2-enoyl-[acp] -> NADP + Palmitoyl-ACP  (mitochondrion)
   Genes: PAS_chr4_0311

1937. enoyl-[acyl-carrier-protein] reductase (NADPH) (n-C16:0)
   NADP + Palmitoyl-ACP -> H+ + NADPH + trans-Hexadec-2-enoyl-[acp]  (mitochondrion)
   Genes: PAS_chr4_0311

1938. 3-oxoacyl-[acyl-carrier-protein] reductase (n-C16:0)
   NADP + (3R)-3-Hydroxypalmitoyl-[acyl-carrier protein] -> H+ + NADPH + 3-Oxohexadecanoyl-[acp]  (mitochondrion)
   Genes: PAS_chr2-1_0520

1939. 3-oxoacyl-[acyl-carrier-protein] reductase (n-C16:0)
   H+ + NADPH + 3-Oxohexadecanoyl-[acp] -> NADP + (3R)-3-Hydroxypalmitoyl-[acyl-carrier protein]  (mitochondrion)
   Genes: PAS_chr2-1_0856

1940. 3-oxoacyl-[acyl-carrier-protein] reductase (n-C16:0)
   NADP + (3R)-3-Hydroxypalmitoyl-[acyl-carrier protein] -> H+ + NADPH + 3-Oxohexadecanoyl-[acp]  (mitochondrion)
   Genes: PAS_chr2-1_0856

1941. enoyl-[acyl-carrier-protein] reductase (NADPH) (n-C14:0)
   NADP + Myristoyl-ACP -> H+ + NADPH + trans-Tetradec-2-enoyl-[acp]  (mitochondrion)
   Genes: PAS_chr4_0780

1942. enoyl-[acyl-carrier-protein] reductase (NADPH) (n-C14:0)
   H+ + NADPH + trans-Tetradec-2-enoyl-[acp] -> NADP + Myristoyl-ACP  (mitochondrion)
   Genes: PAS_chr4_0311

1943. enoyl-[acyl-carrier-protein] reductase (NADPH) (n-C14:0)
   NADP + Myristoyl-ACP -> H+ + NADPH + trans-Tetradec-2-enoyl-[acp]  (mitochondrion)
   Genes: PAS_chr4_0311

1944. 3-oxoacyl-[acyl-carrier-protein] reductase (n-C14:0)
   NADP + (3R)-3-Hydroxytetradecanoyl-[acyl-carrier protein] -> H+ + NADPH + 3-Oxotetradecanoyl-[acp]  (mitochondrion)
   Genes: PAS_chr2-1_0520

1945. 3-oxoacyl-[acyl-carrier-protein] reductase (n-C14:0)
   H+ + NADPH + 3-Oxotetradecanoyl-[acp] -> NADP + (3R)-3-Hydroxytetradecanoyl-[acyl-carrier protein]  (mitochondrion)
   Genes: PAS_chr2-1_0856

1946. 3-oxoacyl-[acyl-carrier-protein] reductase (n-C14:0)
   NADP + (3R)-3-Hydroxytetradecanoyl-[acyl-carrier protein] -> H+ + NADPH + 3-Oxotetradecanoyl-[acp]  (mitochondrion)
   Genes: PAS_chr2-1_0856

1947. enoyl-[acyl-carrier-protein] reductase (NADPH) (n-C12:0)
   NADP + Dodecanoyl-ACP -> H+ + NADPH + trans-Dodec-2-enoyl-[acp]  (mitochondrion)
   Genes: PAS_chr4_0780

1948. enoyl-[acyl-carrier-protein] reductase (NADPH) (n-C12:0)
   H+ + NADPH + trans-Dodec-2-enoyl-[acp] -> NADP + Dodecanoyl-ACP  (mitochondrion)
   Genes: PAS_chr4_0311

1949. enoyl-[acyl-carrier-protein] reductase (NADPH) (n-C12:0)
   NADP + Dodecanoyl-ACP -> H+ + NADPH + trans-Dodec-2-enoyl-[acp]  (mitochondrion)
   Genes: PAS_chr4_0311

1950. 3-oxoacyl-[acyl-carrier-protein] reductase (n-C12:0)
   NADP + (R)-3-Hydroxydodecanoyl-[acp] -> H+ + NADPH + 3-Oxododecanoyl-[acp]  (mitochondrion)
   Genes: PAS_chr2-1_0520

1951. 3-oxoacyl-[acyl-carrier-protein] reductase (n-C12:0)
   H+ + NADPH + 3-Oxododecanoyl-[acp] -> NADP + (R)-3-Hydroxydodecanoyl-[acp]  (mitochondrion)
   Genes: PAS_chr2-1_0856

1952. 3-oxoacyl-[acyl-carrier-protein] reductase (n-C12:0)
   NADP + (R)-3-Hydroxydodecanoyl-[acp] -> H+ + NADPH + 3-Oxododecanoyl-[acp]  (mitochondrion)
   Genes: PAS_chr2-1_0856

1953. enoyl-[acyl-carrier-protein] reductase (NADPH) (n-C10:0)
   NADP + Decanoyl-ACP -> H+ + NADPH + trans-Dec-2-enoyl-[acp]  (mitochondrion)
   Genes: PAS_chr4_0780

1954. enoyl-[acyl-carrier-protein] reductase (NADPH) (n-C10:0)
   H+ + NADPH + trans-Dec-2-enoyl-[acp] -> NADP + Decanoyl-ACP  (mitochondrion)
   Genes: PAS_chr4_0311

1955. enoyl-[acyl-carrier-protein] reductase (NADPH) (n-C10:0)
   NADP + Decanoyl-ACP -> H+ + NADPH + trans-Dec-2-enoyl-[acp]  (mitochondrion)
   Genes: PAS_chr4_0311

1956. 3-oxoacyl-[acyl-carrier-protein] reductase (n-C10:0)
   NADP + (3R)-3-Hydroxydecanoyl-[acyl-carrier protein] -> H+ + NADPH + 3-Oxodecanoyl-[acp]  (mitochondrion)
   Genes: PAS_chr2-1_0520

1957. 3-oxoacyl-[acyl-carrier-protein] reductase (n-C10:0)
   H+ + NADPH + 3-Oxodecanoyl-[acp] -> NADP + (3R)-3-Hydroxydecanoyl-[acyl-carrier protein]  (mitochondrion)
   Genes: PAS_chr2-1_0856

1958. 3-oxoacyl-[acyl-carrier-protein] reductase (n-C10:0)
   NADP + (3R)-3-Hydroxydecanoyl-[acyl-carrier protein] -> H+ + NADPH + 3-Oxodecanoyl-[acp]  (mitochondrion)
   Genes: PAS_chr2-1_0856

1959. Acetyl-CoA ACP transacylase
   CoA + Acetyl-ACP -> Acetyl-CoA + acyl carrier protein  (mitochondrion)
   Genes: PAS_chr4_0511

1960. 3-oxoacyl-[acyl-carrier-protein] reductase (n-C4:0)
   H+ + NADPH + Acetoacetyl-[acp] -> NADP + (3R)-3-Hydroxybutanoyl-[acyl-carrier protein]  (mitochondrion)
   Genes: PAS_chr2-1_0520

1961. 3-hydroxyacyl-[acyl-carrier-protein] dehydratase (n-C4:0)
   (3R)-3-Hydroxybutanoyl-[acyl-carrier protein] -> H2O + But-2-enoyl-[acyl-carrier protein]  (mitochondrion)
   Genes: PAS_chr3_0631

1962. enoyl-[acyl-carrier-protein] reductase (NADPH) (n-C4:0)
   H+ + NADPH + But-2-enoyl-[acyl-carrier protein] -> NADP + Butyryl-[acp]  (mitochondrion)
   Genes: PAS_chr4_0780

1963. enoyl-[acyl-carrier-protein] reductase (NADPH) (n-C4:0)
   NADP + Butyryl-[acp] -> H+ + NADPH + But-2-enoyl-[acyl-carrier protein]  (mitochondrion)
   Genes: PAS_chr4_0780

1964. enoyl-[acyl-carrier-protein] reductase (NADPH) (n-C4:0)
   H+ + NADPH + But-2-enoyl-[acyl-carrier protein] -> NADP + Butyryl-[acp]  (mitochondrion)
   Genes: PAS_chr4_0311

1965. enoyl-[acyl-carrier-protein] reductase (NADPH) (n-C4:0)
   NADP + Butyryl-[acp] -> H+ + NADPH + But-2-enoyl-[acyl-carrier protein]  (mitochondrion)
   Genes: PAS_chr4_0311

1966. 3-oxoacyl-[acyl-carrier-protein] reductase (n-C4:0)
   NADP + (3R)-3-Hydroxybutanoyl-[acyl-carrier protein] -> H+ + NADPH + Acetoacetyl-[acp]  (mitochondrion)
   Genes: PAS_chr2-1_0520

1967. 3-oxoacyl-[acyl-carrier-protein] reductase (n-C4:0)
   H+ + NADPH + Acetoacetyl-[acp] -> NADP + (3R)-3-Hydroxybutanoyl-[acyl-carrier protein]  (mitochondrion)
   Genes: PAS_chr2-1_0856

1968. 3-oxoacyl-[acyl-carrier-protein] reductase (n-C4:0)
   NADP + (3R)-3-Hydroxybutanoyl-[acyl-carrier protein] -> H+ + NADPH + Acetoacetyl-[acp]  (mitochondrion)
   Genes: PAS_chr2-1_0856

1969. glycine-cleavage system (lipoamide) irreversible, mitochondrial
   Tetrahydrofolate + S-aminomethyldihydrolipoamide -> 5,10-Methylenetetrahydrofolate + Ammonium + Dihydrolipoamide  (mitochondrion)
   Genes: PAS_chr2-2_0048

1970. glycine-cleavage system (lipoamide) irreversible, mitochondrial
   Tetrahydrofolate + S-aminomethyldihydrolipoamide -> 5,10-Methylenetetrahydrofolate + Ammonium + Dihydrolipoamide  (mitochondrion)
   Genes: PAS_chr2-2_0492

1971. glycine-cleavage system (lipoamide) irreversible, mitochondrial
   Tetrahydrofolate + S-aminomethyldihydrolipoamide -> 5,10-Methylenetetrahydrofolate + Ammonium + Dihydrolipoamide  (mitochondrion)
   Genes: PAS_FragB_0009

1972. glycine-cleavage complex (lipoylprotein) irreversible, mitochondrial
   Tetrahydrofolate + S-Aminomethyldihydrolipoylprotein -> 5,10-Methylenetetrahydrofolate + Ammonium + Dihydrolipoylprotein  (mitochondrion)
   Genes: PAS_FragB_0053

1973. glycine-cleavage complex (lipoylprotein), mitochondrial
   NAD+ + Dihydrolipoylprotein -> H+ + NADH + Lipoylprotein  (mitochondrion)
   Genes: PAS_FragB_0053

1974. glycine-cleavage complex (lipoylprotein), mitochondrial
   H+ + Glycine + Lipoylprotein -> CO2 + S-Aminomethyldihydrolipoylprotein  (mitochondrion)
   Genes: PAS_FragB_0053

1975. glycine-cleavage complex (lipoylprotein), mitochondrial
   CO2 + S-Aminomethyldihydrolipoylprotein -> H+ + Glycine + Lipoylprotein  (mitochondrion)
   Genes: PAS_FragB_0053

1976. Glycyl-tRNA synthetase
   ATP + Glycine + tRNA(Gly) -> Diphosphate + AMP + Glycyl-tRNA(Gly)  (mitochondrion)
   Genes: PAS_chr3_0376

1977. glycine-cleavage complex (lipoylprotein), mitochondrial
   H+ + Glycine + Lipoylprotein -> CO2 + S-Aminomethyldihydrolipoylprotein  (mitochondrion)
   Genes: PAS_chr2-2_0048

1978. glycine-cleavage complex (lipoylprotein), mitochondrial
   CO2 + S-Aminomethyldihydrolipoylprotein -> H+ + Glycine + Lipoylprotein  (mitochondrion)
   Genes: PAS_chr2-2_0048

1979. glycine-cleavage complex (lipoylprotein), mitochondrial
   H+ + Glycine + Lipoylprotein -> CO2 + S-Aminomethyldihydrolipoylprotein  (mitochondrion)
   Genes: PAS_chr2-2_0492

1980. glycine-cleavage complex (lipoylprotein), mitochondrial
   CO2 + S-Aminomethyldihydrolipoylprotein -> H+ + Glycine + Lipoylprotein  (mitochondrion)
   Genes: PAS_chr2-2_0492

1981. glycine-cleavage complex (lipoylprotein), mitochondrial
   H+ + Glycine + Lipoylprotein -> CO2 + S-Aminomethyldihydrolipoylprotein  (mitochondrion)
   Genes: PAS_FragB_0009

1982. glycine-cleavage complex (lipoylprotein), mitochondrial
   CO2 + S-Aminomethyldihydrolipoylprotein -> H+ + Glycine + Lipoylprotein  (mitochondrion)
   Genes: PAS_FragB_0009

1983. glycine-cleavage complex (lipoylprotein), mitochondrial
   H+ + NADH + Lipoylprotein -> NAD+ + Dihydrolipoylprotein  (mitochondrion)
   Genes: PAS_FragB_0053

1984. glycine-cleavage complex (lipoylprotein), mitochondrial
   NAD+ + Dihydrolipoylprotein -> H+ + NADH + Lipoylprotein  (mitochondrion)
   Genes: PAS_chr2-2_0048

1985. glycine-cleavage complex (lipoylprotein), mitochondrial
   H+ + NADH + Lipoylprotein -> NAD+ + Dihydrolipoylprotein  (mitochondrion)
   Genes: PAS_chr2-2_0048

1986. glycine-cleavage complex (lipoylprotein), mitochondrial
   NAD+ + Dihydrolipoylprotein -> H+ + NADH + Lipoylprotein  (mitochondrion)
   Genes: PAS_chr2-2_0492

1987. glycine-cleavage complex (lipoylprotein), mitochondrial
   H+ + NADH + Lipoylprotein -> NAD+ + Dihydrolipoylprotein  (mitochondrion)
   Genes: PAS_chr2-2_0492

1988. glycine-cleavage complex (lipoylprotein), mitochondrial
   NAD+ + Dihydrolipoylprotein -> H+ + NADH + Lipoylprotein  (mitochondrion)
   Genes: PAS_FragB_0009

1989. glycine-cleavage complex (lipoylprotein), mitochondrial
   H+ + NADH + Lipoylprotein -> NAD+ + Dihydrolipoylprotein  (mitochondrion)
   Genes: PAS_FragB_0009

1990. glycine-cleavage complex (lipoylprotein) irreversible, mitochondrial
   Tetrahydrofolate + S-Aminomethyldihydrolipoylprotein -> 5,10-Methylenetetrahydrofolate + Ammonium + Dihydrolipoylprotein  (mitochondrion)
   Genes: PAS_chr2-2_0048

1991. glycine-cleavage complex (lipoylprotein) irreversible, mitochondrial
   Tetrahydrofolate + S-Aminomethyldihydrolipoylprotein -> 5,10-Methylenetetrahydrofolate + Ammonium + Dihydrolipoylprotein  (mitochondrion)
   Genes: PAS_chr2-2_0492

1992. glycine-cleavage complex (lipoylprotein) irreversible, mitochondrial
   Tetrahydrofolate + S-Aminomethyldihydrolipoylprotein -> 5,10-Methylenetetrahydrofolate + Ammonium + Dihydrolipoylprotein  (mitochondrion)
   Genes: PAS_FragB_0009

1993. leucyl-tRNA synthetase, mitochondrial
   ATP + L-Leucine + tRNA(Leu) -> Diphosphate + AMP + L-Leucyl-tRNA(Leu)  (mitochondrion)
   Genes: PAS_chr1-4_0534

1994. isoleucyl-tRNA synthetase, mitochondrial
   ATP + L-Isoleucine + tRNA(Ile) -> Diphosphate + AMP + L-Isoleucyl-tRNA(Ile)  (mitochondrion)
   Genes: PAS_chr2-1_0123

1995. Alanyl-tRNA synthetase
   ATP + L-Alanine + tRNA(Ala) -> Diphosphate + AMP + L-Alanyl-tRNA(Ala)  (mitochondrion)

1996. D-arabitol dehydrogenase (D-ribulose-forming)
   H+ + NADH + D-ribulose -> NAD+ + D-Arabitol  (cytoplasm) Closed in the default model.

1997. Ubiquitin of protein
   H2O + ATP + Ubiquitin -> Diphosphate + H+ + AMP + Ubiquitin_for_Transfer  (cytoplasm)

1998. O-linked mannosyl transferase
   GDP-D-mannose + (Man)1 (Ser/Thr)1 -> GDP + (Man)2 (Ser/Thr)1  (Golgi)
   Genes: PAS_chr2-1_0256

1999. O-linked mannosyl transferase
   GDP-D-mannose + (Man)2 (Ser/Thr)1 -> GDP + (Man)3 (Ser/Thr)1  (Golgi)
   Genes: PAS_chr2-1_0256

2000. O-glycan contribution to mannan
   (Man)3 (Ser/Thr)1 -> 3 Mannan  (Golgi)

2001. O-linked mannosyl transferase
   GDP-D-mannose + (Man)2 (Ser/Thr)1 -> GDP + (Man)3 (Ser/Thr)1  (Golgi)
   Genes: PAS_chr2-1_0212

2002. O-linked mannosyl transferase
   GDP-D-mannose + (Man)2 (Ser/Thr)1 -> GDP + (Man)3 (Ser/Thr)1  (Golgi)
   Genes: PAS_chr4_0777

2003. O-linked mannosyl transferase
   GDP-D-mannose + (Man)2 (Ser/Thr)1 -> GDP + (Man)3 (Ser/Thr)1  (Golgi)
   Genes: PAS_chr1-1_0286

2004. O-linked mannosyl transferase
   GDP-D-mannose + (Man)2 (Ser/Thr)1 -> GDP + (Man)3 (Ser/Thr)1  (Golgi)
   Genes: PAS_chr1-3_0138

2005. O-linked mannosyl transferase
   GDP-D-mannose + (Man)2 (Ser/Thr)1 -> GDP + (Man)3 (Ser/Thr)1  (Golgi)
   Genes: PAS_chr3_0215

2006. O-linked mannosyl transferase
   GDP-D-mannose + (Man)1 (Ser/Thr)1 -> GDP + (Man)2 (Ser/Thr)1  (Golgi)
   Genes: PAS_chr2-1_0212

2007. O-linked mannosyl transferase
   GDP-D-mannose + (Man)1 (Ser/Thr)1 -> GDP + (Man)2 (Ser/Thr)1  (Golgi)
   Genes: PAS_chr4_0777

2008. O-linked mannosyl transferase
   GDP-D-mannose + (Man)1 (Ser/Thr)1 -> GDP + (Man)2 (Ser/Thr)1  (Golgi)
   Genes: PAS_chr1-1_0286

2009. O-linked mannosyl transferase
   GDP-D-mannose + (Man)1 (Ser/Thr)1 -> GDP + (Man)2 (Ser/Thr)1  (Golgi)
   Genes: PAS_chr1-3_0138

2010. O-linked mannosyl transferase
   GDP-D-mannose + (Man)1 (Ser/Thr)1 -> GDP + (Man)2 (Ser/Thr)1  (Golgi)
   Genes: PAS_chr3_0215

2011. Carbonate dehydratase
   H2O + CO2 -> H+ + Bicarbonate  (mitochondrion)
   Genes: PAS_chr4_0578

2012. sphingoid base-phosphate phosphatase (sphingosine 1-phosphate), endoplasmic reticulum
   H2O + sphingosine 1-phosphate -> Phosphate + sphingosine  (endoplasmic reticulum)
   Genes: PAS_chr3_0597

2013. Glycolipid 1,6-alpha-D-mannosyltransferase, Golgi apparatus
   GDP-D-mannose + beta-D-Mannosyldiacetylchitobiosyldiphosphodolichol -> GDP + H+ + alpha-D-mannosyl-beta-D-mannosyl-diacetylchitobiosyldiphosphodolichol  (Golgi)
   Genes: PAS_chr3_1162

2014. Glycolipid 1,3-alpha-D-mannosyltransferase, Golgi apparatus
   GDP-D-mannose + alpha-D-mannosyl-beta-D-mannosyl-diacetylchitobiosyldiphosphodolichol -> GDP + H+ + (alpha-D-mannosyl)2-beta-D-mannosyl-diacetylchitobiosyldiphosphodolichol  (Golgi)
   Genes: PAS_chr3_1162

2015. Glycolipid 1,2-alpha-D-mannosyltransferase, Golgi apparatus
   GDP-D-mannose + (alpha-D-mannosyl)2-beta-D-mannosyl-diacetylchitobiosyldiphosphodolichol -> GDP + H+ + (alpha-D-mannosyl)3-beta-D-mannosyl-diacetylchitodiphosphodolichol  (Golgi)
   Genes: PAS_chr3_1162

2016. Glycolipid 1,2-alpha-D-mannosyltransferase, Golgi apparatus
   GDP-D-mannose + (alpha-D-mannosyl)3-beta-D-mannosyl-diacetylchitodiphosphodolichol -> GDP + H+ + (alpha-D-Mannosyl)4-beta-D-mannosyl-diacetylchitobiosyldiphosphodolichol  (Golgi)
   Genes: PAS_chr3_1162

2017. Glycolipid 1,2-alpha-D-mannosyltransferase, Golgi apparatus
   GDP-D-mannose + (alpha-D-mannosyl)3-beta-D-mannosyl-diacetylchitodiphosphodolichol -> GDP + H+ + (alpha-D-Mannosyl)4-beta-D-mannosyl-diacetylchitobiosyldiphosphodolichol  (Golgi)
   Genes: PAS_chr2-2_0201

2018. Glycolipid 1,2-alpha-D-mannosyltransferase, Golgi apparatus
   GDP-D-mannose + (alpha-D-mannosyl)3-beta-D-mannosyl-diacetylchitodiphosphodolichol -> GDP + H+ + (alpha-D-Mannosyl)4-beta-D-mannosyl-diacetylchitobiosyldiphosphodolichol  (Golgi)
   Genes: PAS_chr1-4_0050

2019. Glycolipid 1,2-alpha-D-mannosyltransferase, Golgi apparatus
   GDP-D-mannose + (alpha-D-mannosyl)3-beta-D-mannosyl-diacetylchitodiphosphodolichol -> GDP + H+ + (alpha-D-Mannosyl)4-beta-D-mannosyl-diacetylchitobiosyldiphosphodolichol  (Golgi)
   Genes: PAS_chr2-2_0105

2020. Glycolipid 1,2-alpha-D-mannosyltransferase, Golgi apparatus
   GDP-D-mannose + (alpha-D-mannosyl)2-beta-D-mannosyl-diacetylchitobiosyldiphosphodolichol -> GDP + H+ + (alpha-D-mannosyl)3-beta-D-mannosyl-diacetylchitodiphosphodolichol  (Golgi)
   Genes: PAS_chr2-2_0201

2021. Glycolipid 1,2-alpha-D-mannosyltransferase, Golgi apparatus
   GDP-D-mannose + (alpha-D-mannosyl)2-beta-D-mannosyl-diacetylchitobiosyldiphosphodolichol -> GDP + H+ + (alpha-D-mannosyl)3-beta-D-mannosyl-diacetylchitodiphosphodolichol  (Golgi)
   Genes: PAS_chr1-4_0050

2022. Glycolipid 1,2-alpha-D-mannosyltransferase, Golgi apparatus
   GDP-D-mannose + (alpha-D-mannosyl)2-beta-D-mannosyl-diacetylchitobiosyldiphosphodolichol -> GDP + H+ + (alpha-D-mannosyl)3-beta-D-mannosyl-diacetylchitodiphosphodolichol  (Golgi)
   Genes: PAS_chr2-2_0105

2023. Glycolipid 1,3-alpha-D-mannosyltransferase, Golgi apparatus
   GDP-D-mannose + alpha-D-mannosyl-beta-D-mannosyl-diacetylchitobiosyldiphosphodolichol -> GDP + H+ + (alpha-D-mannosyl)2-beta-D-mannosyl-diacetylchitobiosyldiphosphodolichol  (Golgi)
   Genes: PAS_chr2-2_0201

2024. Glycolipid 1,3-alpha-D-mannosyltransferase, Golgi apparatus
   GDP-D-mannose + alpha-D-mannosyl-beta-D-mannosyl-diacetylchitobiosyldiphosphodolichol -> GDP + H+ + (alpha-D-mannosyl)2-beta-D-mannosyl-diacetylchitobiosyldiphosphodolichol  (Golgi)
   Genes: PAS_chr1-4_0050

2025. Glycolipid 1,3-alpha-D-mannosyltransferase, Golgi apparatus
   GDP-D-mannose + alpha-D-mannosyl-beta-D-mannosyl-diacetylchitobiosyldiphosphodolichol -> GDP + H+ + (alpha-D-mannosyl)2-beta-D-mannosyl-diacetylchitobiosyldiphosphodolichol  (Golgi)
   Genes: PAS_chr2-2_0105

2026. Glycolipid 1,6-alpha-D-mannosyltransferase, Golgi apparatus
   GDP-D-mannose + beta-D-Mannosyldiacetylchitobiosyldiphosphodolichol -> GDP + H+ + alpha-D-mannosyl-beta-D-mannosyl-diacetylchitobiosyldiphosphodolichol  (Golgi)
   Genes: PAS_chr2-2_0201

2027. Glycolipid 1,6-alpha-D-mannosyltransferase, Golgi apparatus
   GDP-D-mannose + beta-D-Mannosyldiacetylchitobiosyldiphosphodolichol -> GDP + H+ + alpha-D-mannosyl-beta-D-mannosyl-diacetylchitobiosyldiphosphodolichol  (Golgi)
   Genes: PAS_chr1-4_0050

2028. Glycolipid 1,6-alpha-D-mannosyltransferase, Golgi apparatus
   GDP-D-mannose + beta-D-Mannosyldiacetylchitobiosyldiphosphodolichol -> GDP + H+ + alpha-D-mannosyl-beta-D-mannosyl-diacetylchitobiosyldiphosphodolichol  (Golgi)
   Genes: PAS_chr2-2_0105

2029. D-arabinose 1-dehydrogenase (NAD-dependent)
   NAD+ + D-Arabinose -> H+ + NADH + D-Arabinono-1,4-lactone  (cytoplasm)
   Genes: PAS_chr2-1_0775

2030. D-arabinono-1,4-lactone oxidase
   Oxygen + D-Arabinono-1,4-lactone -> H2O2 + D-erythro-Ascorbate  (cytoplasm)
   Genes: PAS_chr2-1_0197

2031. D-arabinono-1,4-lactone oxidase
   H2O2 + D-erythro-Ascorbate -> Oxygen + D-Arabinono-1,4-lactone  (cytoplasm)
   Genes: PAS_chr2-1_0197

2032. Dihydroneopterin monophosphate dephosphorylase
   H2O + Dihydroneopterin monophosphate -> Phosphate + Dihydroneopterin  (cytoplasm)
   Genes: PAS_chr4_0405

2033. 3',5'-cyclic-nucleotide phosphodiesterase
   H2O + 3',5'-Cyclic dAMP -> H+ + dAMP  (cytoplasm)
   Genes: PAS_FragB_0008

2034. phospholipase B (phosphatidylcholine), yeast-specific (extracellular)
   H2O + Phosphatidylcholine, yeast-specific -> H+ + Average fatty acid + 1-Acyl-sn-glycerol-3-phosphocholine, yeast-specific  (extracellular)
   Genes: PAS_chr4_0153

2035. phospholipase B (1-Acyl-sn-glycerol-3-phosphocholine), yeast-specific (extracellular)
   H2O + 1-Acyl-sn-glycerol-3-phosphocholine, yeast-specific -> H+ + Average fatty acid + sn-glycero-3-Phosphocholine  (extracellular)
   Genes: PAS_chr4_0153

2036. phospholipase B (1-Acyl-sn-glycerol-3-phosphocholine), yeast-specific (extracellular)
   H2O + 1-Acyl-sn-glycerol-3-phosphocholine, yeast-specific -> H+ + Average fatty acid + sn-glycero-3-Phosphocholine  (extracellular)
   Genes: PAS_chr1-1_0009

2037. phospholipase B (phosphatidylcholine), yeast-specific (extracellular)
   H2O + Phosphatidylcholine, yeast-specific -> H+ + Average fatty acid + 1-Acyl-sn-glycerol-3-phosphocholine, yeast-specific  (extracellular)
   Genes: PAS_chr2-1_0466

2038. L-sorbitol dehydrogenase (L-sorbose-producing)
   NAD+ + L-Sorbitol -> H+ + NADH + L-Sorbose  (cytoplasm)
   Genes: PAS_chr1-1_0490

2039. episterol ester hydrolase, yeast-specific (extracellular)
   H2O + episterol ester, yeast-specific -> H+ + Average fatty acid + episterol  (extracellular)
   Genes: PAS_chr2-1_0409

2040. ergosterol ester hydrolase, yeast-specific (extracellular)
   H2O + ergosterol ester, yeast-specific -> H+ + Average fatty acid + Ergosterol  (extracellular)
   Genes: PAS_chr2-1_0409

2041. fecosterol ester hydrolase, yeast-specific (extracellular
   H2O + fecosterol ester, yeast-specific -> H+ + Average fatty acid + fecosterol  (extracellular)
   Genes: PAS_chr2-1_0409

2042. lanosterol ester hydrolase, yeast-specific (extracellular)
   H2O + lanosterol ester, yeast-specific -> H+ + Average fatty acid + Lanosterol  (extracellular)
   Genes: PAS_chr2-1_0409

2043. zymosterol ester hydrolase, yeast-specific (extracellular)
   H2O + zymosterol ester, yeast-specific -> H+ + Average fatty acid + zymosterol  (extracellular)
   Genes: PAS_chr2-1_0409

2044. Exo-1,3-beta-glucan glucohydrase
   H2O + 1,3-beta-D-Glucan -> D-Glucose  (extracellular)
   Genes: PAS_chr2-1_0454

2045. Exo-1,3-beta-glucan glucohydrase
   H2O + 1,3-beta-D-Glucan -> D-Glucose  (extracellular)
   Genes: PAS_chr4_0692

2046. acid phosphatase, extracellular (secreted)
   H2O + FMN -> Phosphate + Riboflavin  (extracellular)
   Genes: PAS_chr2-1_0103

2047. acetyl-CoA synthetase
   CoA + ATP + Acetate -> Acetyl-CoA + Diphosphate + AMP  (peroxisome)
   Genes: PAS_chr2-1_0767

2048. carnitine O-acetyltransferase, reverse direction, peroxisomal
   Acetyl-CoA + Carnitine -> CoA + O-Acetylcarnitine  (peroxisome)
   Genes: PAS_chr3_0069

2049. carnitine O-acetyltransferase, reverse direction, peroxisomal
   CoA + O-Acetylcarnitine -> Acetyl-CoA + Carnitine  (peroxisome)
   Genes: PAS_chr3_0069

2050. citrate synthase
   H2O + Acetyl-CoA + Oxaloacetate -> CoA + H+ + Citrate  (peroxisome)
   Genes: PAS_chr1-1_0475

2051. malate synthase
   H2O + Acetyl-CoA + Glyoxylate -> CoA + L-Malate + H+  (peroxisome)
   Genes: PAS_chr4_0191

2052. malate dehydrogenase, peroxisomal
   NAD+ + L-Malate -> Oxaloacetate + H+ + NADH  (peroxisome)
   Genes: PAS_chr4_0815

2053. aspartate transaminase, peroxisomal
   Oxaloacetate + L-Glutamate -> 2-Oxoglutarate + L-Aspartate  (peroxisome)
   Genes: PAS_chr4_0974

2054. L-erythro-4-Hydroxyglutamate:2-oxoglutarate aminotransferase, peroxisomal
   2-Oxoglutarate + L-erythro-4-Hydroxyglutamate -> L-Glutamate + 4-Hydroxy-2-oxoglutarate  (peroxisome)
   Genes: PAS_chr4_0974

2055. tyrosine transaminase, irreversible (peroxisomal)
   L-Glutamate + 3-(4-Hydroxyphenyl)pyruvate -> 2-Oxoglutarate + L-Tyrosine  (peroxisome)
   Genes: PAS_chr4_0974

2056. aspartate transaminase, peroxisomal
   2-Oxoglutarate + L-Aspartate -> Oxaloacetate + L-Glutamate  (peroxisome)
   Genes: PAS_chr4_0974

2057. malate dehydrogenase, peroxisomal
   Oxaloacetate + H+ + NADH -> NAD+ + L-Malate  (peroxisome)
   Genes: PAS_chr4_0815

2058. adenylate kinase
   ATP + AMP -> 2 ADP  (cytoplasm)
   Genes: PAS_chr3_0257

2059. adenylate kinase
   2 ADP -> ATP + AMP  (cytoplasm)
   Genes: PAS_chr3_0257

2060. adentylate kinase (GTP)
   AMP + GTP -> ADP + GDP  (cytoplasm)
   Genes: PAS_chr3_0257

2061. adentylate kinase (GTP)
   ADP + GDP -> AMP + GTP  (cytoplasm)
   Genes: PAS_chr3_0257

2062. adentylate kinase (GTP)
   AMP + GTP -> ADP + GDP  (mitochondrion)
   Genes: PAS_chr2-1_0111

2063. adentylate kinase (GTP)
   ADP + GDP -> AMP + GTP  (mitochondrion)
   Genes: PAS_chr2-1_0111

2064. aldehyde dehydrogenase (indole-3-acetaldehyde, NAD), mitochondrial
   H2O + NAD+ + Indole-3-acetaldehyde -> 2 H+ + NADH + Indole-3-acetate  (mitochondrion)
   Genes: PAS_chr2-1_0506

2065. aldehyde dehydrogenase (indole-3-acetaldehyde, NAD), mitochondrial
   H2O + NAD+ + Indole-3-acetaldehyde -> 2 H+ + NADH + Indole-3-acetate  (mitochondrion)
   Genes: PAS_chr3_0987

2066. aldehyde dehydrogenase (indole-3-acetaldehyde, NAD), mitochondrial
   H2O + NAD+ + Indole-3-acetaldehyde -> 2 H+ + NADH + Indole-3-acetate  (mitochondrion)
   Genes: PAS_chr4_0043

2067. aldehyde dehydrogenase (indole-3-acetaldehyde, NAD), mitochondrial
   H2O + NAD+ + Indole-3-acetaldehyde -> 2 H+ + NADH + Indole-3-acetate  (mitochondrion)
   Genes: PAS_chr4_0470

2068. aldehyde dehydrogenase (indole-3-acetaldehyde, NADP), mitochondrial
   H2O + NADP + Indole-3-acetaldehyde -> 2 H+ + NADPH + Indole-3-acetate  (mitochondrion)
   Genes: PAS_chr2-1_0506

2069. aldehyde dehydrogenase (indole-3-acetaldehyde, NADP), mitochondrial
   H2O + NADP + Indole-3-acetaldehyde -> 2 H+ + NADPH + Indole-3-acetate  (mitochondrion)
   Genes: PAS_chr3_0987

2070. aldehyde dehydrogenase (indole-3-acetaldehyde, NADP), mitochondrial
   H2O + NADP + Indole-3-acetaldehyde -> 2 H+ + NADPH + Indole-3-acetate  (mitochondrion)
   Genes: PAS_chr4_0043

2071. aldehyde dehydrogenase (indole-3-acetaldehyde, NADP), mitochondrial
   H2O + NADP + Indole-3-acetaldehyde -> 2 H+ + NADPH + Indole-3-acetate  (mitochondrion)
   Genes: PAS_chr4_0470

2072. aldehyde dehydrogenase (acetylaldehyde, NADP), mitochondrial
   H2O + NADP + Acetaldehyde -> 2 H+ + NADPH + Acetate  (mitochondrion)
   Genes: PAS_chr2-1_0506

2073. aldehyde dehydrogenase (acetylaldehyde, NADP), mitochondrial
   H2O + NADP + Acetaldehyde -> 2 H+ + NADPH + Acetate  (mitochondrion)
   Genes: PAS_chr3_0987

2074. aldehyde dehydrogenase (acetylaldehyde, NADP), mitochondrial
   H2O + NADP + Acetaldehyde -> 2 H+ + NADPH + Acetate  (mitochondrion)
   Genes: PAS_chr4_0043

2075. aldehyde dehydrogenase (acetylaldehyde, NADP), mitochondrial
   H2O + NADP + Acetaldehyde -> 2 H+ + NADPH + Acetate  (mitochondrion)
   Genes: PAS_chr4_0470

2076. amidase
   H2O + 4-Guanidinobutanamide -> Ammonium + 4-Guanidinobutanoate  (cytoplasm)
   Genes: PAS_chr2-1_0400

2077. amidase
   H2O + 4-Guanidinobutanamide -> Ammonium + 4-Guanidinobutanoate  (cytoplasm)
   Genes: PAS_chr3_0283

2078. amidase
   H2O + 2-Phenylacetamide -> Ammonium + Phenylacetate  (cytoplasm)
   Genes: PAS_chr3_0283

2079. AMP nucleosidase
   H2O + AMP -> Adenine + alpha-D-Ribose 5-phosphate  (cytoplasm)
   Genes: PAS_c121_0009

2080. arabinose reductase
   H+ + NADPH + L-Arabinose -> NADP + L-Arabinitol  (cytoplasm)
   Genes: PAS_chr2-1_0573

2081. arabinose reductase
   H+ + NADPH + L-Arabinose -> NADP + L-Arabinitol  (cytoplasm)
   Genes: PAS_chr3_0744

2082. L-asparaginase, extracellular
   H2O + L-Asparagine -> Ammonium + L-Aspartate  (extracellular)
   Genes: PAS_chr2-2_0481

2083. ATP adenylyltransferase
   H+ + ADP + GTP -> Phosphate + P1-(5'-adenosyl),P4-(5'-guanosyl) tetraphosphate  (cytoplasm)
   Genes: PAS_chr1-1_0323

2084. ATP adenylyltransferase
   H+ + GDP + GTP -> Phosphate + P1,P4-Bis(5'-guanosyl) tetraphosphate  (cytoplasm)
   Genes: PAS_chr1-1_0323

2085. ATP diphosphohydrolase
   2 H2O + ATP -> 2 H+ + 2 Phosphate + AMP  (cytoplasm)
   Genes: PAS_chr1-1_0063

2086. cystathione b-lyase, peroxisomal
   H2O + L-Cystathionine -> Ammonium + Pyruvate + L-Homocysteine  (peroxisome)
   Genes: PAS_chr2-1_0358

2087. deoxycytidine deaminase
   H2O + H+ + Deoxycytidine -> Ammonium + Deoxyuridine  (cytoplasm)
   Genes: PAS_chr3_0726

2088. 2-dehydropantoate 2-reductase, mitochondrial
   H+ + NADPH + 2-Dehydropantoate -> NADP + (R)-Pantoate  (mitochondrion)
   Genes: PAS_chr1-1_0432

2089. Deoxyribokinase
   ATP + Deoxyribose -> H+ + ADP + 2-Deoxy-D-ribose 5-phosphate  (cytoplasm)
   Genes: PAS_chr3_0604

2090. fatty-acid--CoA ligase (tetradecenoate)
   ATP + CoA + tetradecenoate -> Diphosphate + AMP + Tetradecenoyl-CoA  (cytoplasm)
   Genes: PAS_chr2-1_0785

2091. fatty-acid--CoA ligase (hexadecenoate)
   ATP + CoA + Hexadecenoate -> Diphosphate + AMP + Hexadecenoyl-CoA  (cytoplasm)
   Genes: PAS_chr2-1_0785

2092. hydroxyacylglutathione hydrolase, mitochondrial
   H2O + (R)-S-Lactoylglutathione -> H+ + Reduced glutathione + D-Lactate  (mitochondrion)
   Genes: PAS_chr3_0783

2093. glutathione peroxidase, mitochondria
   H2O2 + 2 Reduced glutathione -> 2 H2O + Oxidized glutathione  (mitochondrion)
   Genes: PAS_chr1-4_0207

2094. glutathione oxidoreductase
   H+ + NADPH + Oxidized glutathione -> NADP + 2 Reduced glutathione  (mitochondrion)
   Genes: PAS_chr1-4_0207

2095. glutathione peroxidase, mitochondria
   H2O2 + 2 Reduced glutathione -> 2 H2O + Oxidized glutathione  (mitochondrion)
   Genes: PAS_chr2-2_0382

2096. glutathione oxidoreductase
   H+ + NADPH + Oxidized glutathione -> NADP + 2 Reduced glutathione  (mitochondrion)
   Genes: PAS_chr3_1011

2097. D-lactate dehydrogenase, mitochondrial
   2 Ferricytochrome c + D-Lactate -> 2 H+ + Pyruvate + 2 Ferrocytochrome C  (mitochondrion)
   Genes: PAS_chr3_0674

2098. Cytochrome c peroxidase, mitochondrial
   2 H+ + H2O2 + 2 Ferrocytochrome C -> 2 H2O + 2 Ferricytochrome c  (mitochondrion)
   Genes: PAS_chr2-2_0127

2099. L-Lactate dehydrogenase, mitochondrial
   2 Ferricytochrome c + L-Lactate -> 2 H+ + Pyruvate + 2 Ferrocytochrome C  (mitochondrion)
   Genes: PAS_chr3_0674

2100. Cytochrome c peroxidase, mitochondrial
   2 H+ + H2O2 + 2 Ferrocytochrome C -> 2 H2O + 2 Ferricytochrome c  (mitochondrion)
   Genes: PAS_chr2-1_0115

2101. L-Lactate dehydrogenase, mitochondrial
   2 Ferricytochrome c + L-Lactate -> 2 H+ + Pyruvate + 2 Ferrocytochrome C  (mitochondrion)
   Genes: PAS_chr3_1021

2102. Cytochrome c peroxidase, mitochondrial
   2 H+ + H2O2 + 2 Ferrocytochrome C -> 2 H2O + 2 Ferricytochrome c  (mitochondrion)
   Genes: PAS_chr4_0018

2103. D-lactate dehydrogenase, mitochondrial
   2 Ferricytochrome c + D-Lactate -> 2 H+ + Pyruvate + 2 Ferrocytochrome C  (mitochondrion)
   Genes: PAS_chr3_1021

2104. D-lactate dehydrogenase, mitochondrial
   2 Ferricytochrome c + D-Lactate -> 2 H+ + Pyruvate + 2 Ferrocytochrome C  (mitochondrion)
   Genes: PAS_chr4_0018

2105. homocitrate synthase
   H2O + 2-Oxoglutarate + Acetyl-CoA -> H+ + CoA + Homocitrate  (nucleus)
   Genes: PAS_chr1-1_0313

2106. hydroxymethylpyrimidine kinase (ATP)
   ATP + 4-Amino-5-hydroxymethyl-2-methylpyrimidine -> H+ + ADP + 4-Amino-2-methyl-5-phosphomethylpyrimidine  (cytoplasm)
   Genes: PAS_chr3_0842

2107. hydroxymethylpyrimidine kinase (ATP)
   ATP + 4-Amino-5-hydroxymethyl-2-methylpyrimidine -> H+ + ADP + 4-Amino-2-methyl-5-phosphomethylpyrimidine  (cytoplasm)
   Genes: PAS_chr1-4_0141

2108. L-hydroxyproline reductase (NADP)
   2 H+ + NADPH + L-1-Pyrroline-3-hydroxy-5-carboxylate -> NADP + trans-4-Hydroxy-L-proline  (cytoplasm)
   Genes: PAS_chr4_0398

2109. L-hydroxyproline dehydrogenase (NAD), mitochondrial
   NAD+ + trans-4-Hydroxy-L-proline -> 2 H+ + NADH + L-1-Pyrroline-3-hydroxy-5-carboxylate  (mitochondrion)
   Genes: PAS_chr2-2_0496

2110. L-1-pyrroline-3-hydroxy-5-carboxylate dehydrogenase
   2 H2O + NAD+ + L-1-Pyrroline-3-hydroxy-5-carboxylate -> H+ + NADH + L-erythro-4-Hydroxyglutamate  (mitochondrion)
   Genes: PAS_chr2-2_0496

2111. L-4-hydroxyglutamate semialdehyde dehydrogenase, mitochondrial
   2 H+ + NADH + L-erythro-4-Hydroxyglutamate -> H2O + NAD+ + L-4-Hydroxyglutamate semialdehyde  (mitochondrion)
   Genes: PAS_chr2-2_0496

2112. L-4-hydroxyglutamate semialdehyde dehydrogenase, mitochondrial
   H2O + NAD+ + L-4-Hydroxyglutamate semialdehyde -> 2 H+ + NADH + L-erythro-4-Hydroxyglutamate  (mitochondrion)
   Genes: PAS_chr2-2_0496

2113. L-hydroxyproline dehydrogenase (NADP), mitochondrial
   NADP + trans-4-Hydroxy-L-proline -> 2 H+ + NADPH + L-1-Pyrroline-3-hydroxy-5-carboxylate  (mitochondrion)
   Genes: PAS_chr2-2_0496

2114. Isocitrate dehydrogenase (NADP+)
   Isocitrate + NADP -> 2-Oxoglutarate + NADPH + CO2  (peroxisome)
   Genes: PAS_chr2-1_0580

2115. inositol-1,4,5-triphosphate 6-kinase, nucleus
   ATP + 1D-myo-Inositol 1,4,5-trisphosphate -> ADP + H+ + 1D-myo-Inositol 1,4,5,6-tetrakisphosphate  (nucleus)
   Genes: PAS_chr1-4_0293

2116. inositol-1,4,5,6- tetrakisphosphate 3-kinase, nucleus
   ATP + 1D-myo-Inositol 1,4,5,6-tetrakisphosphate -> ADP + H+ + 1D-myo-Inositol 1,3,4,5,6-pentakisphosphate  (nucleus)
   Genes: PAS_chr1-4_0293

2117. inositol-1,3,4,5,6-pentakisphosphate 2-kinase, nuclear
   ATP + 1D-myo-Inositol 1,3,4,5,6-pentakisphosphate -> ADP + H+ + myo-Inositol hexakisphosphate  (nucleus)
   Genes: PAS_chr3_0630

2118. inositol-1,4,5-trisphosphate 3-kinase, nucleus
   ATP + 1D-myo-Inositol 1,4,5-trisphosphate -> ADP + H+ + 1D-myo-Inositol 1,3,4,5-tetrakisphosphate  (nucleus)
   Genes: PAS_chr1-4_0293

2119. inositol-1,3,4,5-triphosphate 6-kinase, nucleus
   ATP + 1D-myo-Inositol 1,3,4,5-tetrakisphosphate -> ADP + H+ + 1D-myo-Inositol 1,3,4,5,6-pentakisphosphate  (nucleus)
   Genes: PAS_chr1-4_0293

2120. NADH dehydrogenase, mitochondrial
   H+ + NADH + Ubiquinone-6 -> NAD+ + Ubiquinol-6  (mitochondrion)
   Genes: PAS_chr1-4_0299

2121. NADH dehydrogenase, mitochondrial
   H+ + NADH + Ubiquinone-6 -> NAD+ + Ubiquinol-6  (mitochondrion)
   Genes: PAS_chr3_1119

2122. nucleoside-diphosphatase (ADP)
   H2O + ADP -> H+ + Phosphate + AMP  (cytoplasm)
   Genes: PAS_chr1-1_0063

2123. nucleoside-diphosphatase (GDP), Golgi
   H2O + GDP -> Phosphate + H+ + GMP  (Golgi)
   Genes: PAS_chr4_0021

2124. nicotinate-nucleotide diphosphorylase (carboxylating), mitochondrial
   2 H+ + 5-Phospho-alpha-D-ribose 1-diphosphate + Quinolinate -> Diphosphate + CO2 + Nicotinate D-ribonucleotide  (mitochondrion)
   Genes: PAS_chr3_0915

2125. nitrilase
   2 H2O + alpha-Aminopropiononitrile -> Ammonium + L-Alanine  (cytoplasm)
   Genes: PAS_chr2-1_0037

2126. nitrilase
   2 H2O + alpha-Aminopropiononitrile -> Ammonium + L-Alanine  (cytoplasm)
   Genes: PAS_chr2-2_0070

2127. nitrilase
   2 H2O + alpha-Aminopropiononitrile -> Ammonium + L-Alanine  (cytoplasm)
   Genes: PAS_chr3_0743

2128. nitrilase
   2 H2O + gamma-Amino-gamma-cyanobutanoate -> Ammonium + L-Glutamate  (cytoplasm)
   Genes: PAS_chr2-1_0037

2129. nitrilase
   2 H2O + gamma-Amino-gamma-cyanobutanoate -> Ammonium + L-Glutamate  (cytoplasm)
   Genes: PAS_chr2-2_0070

2130. nitrilase
   2 H2O + gamma-Amino-gamma-cyanobutanoate -> Ammonium + L-Glutamate  (cytoplasm)
   Genes: PAS_chr3_0743

2131. 2-oxo-4-methyl-3-carboxypentanoate decarboxylation
   H+ + 3-Carboxy-4-methyl-2-oxopentanoate -> CO2 + 4-Methyl-2-oxopentanoate  (mitochondrion)
   Genes: PAS_chr4_0248

2132. 3',5'-cyclic-nucleotide phosphodiesterase
   H2O + 3',5'-Cyclic IMP -> H+ + IMP  (cytoplasm)
   Genes: PAS_FragB_0008

2133. 3',5'-cyclic-nucleotide phosphodiesterase
   H2O + 3',5'-Cyclic CMP -> H+ + CMP  (cytoplasm)
   Genes: PAS_FragB_0008

2134. Phosphofructokinase
   ATP + D-Tagatose 6-phosphate -> H+ + ADP + D-Tagatose 1,6-biphosphate  (cytoplasm)
   Genes: PAS_chr1-4_0047 and PAS_chr2-1_0402

2135. poylamine oxidase
   H2O + Oxygen + N1-Acetylspermine -> H2O2 + 3-Aminopropanal + N1-Acetylspermidine  (cytoplasm)
   Genes: PAS_chr3_0922

2136. polyamine oxidase
   H2O + Oxygen + N1-Acetylspermidine -> H2O2 + 3-Aminopropanal + N-Acetylputrescine  (cytoplasm)
   Genes: PAS_chr3_0922

2137. riboflavin kinase, mitochondrial
   ATP + Riboflavin -> H+ + ADP + FMN  (mitochondrion)
   Genes: PAS_chr4_0996

2138. ribonucleoside-diphosphate reductase, nuclear
   ADP + Reduced thioredoxin -> H2O + dADP + Oxidized thioredoxin  (nucleus)
   Genes: PAS_chr4_0284

2139. ribonucleoside-diphosphate reductase, nuclear
   ADP + Reduced thioredoxin -> H2O + dADP + Oxidized thioredoxin  (nucleus)
   Genes: PAS_chr4_0197 and PAS_chr1-1_0282

2140. ribonucleoside-diphosphate reductase (GDP), nuclear
   Reduced thioredoxin + GDP -> H2O + Oxidized thioredoxin + dGDP  (nucleus)
   Genes: PAS_chr4_0284

2141. ribonucleoside-diphosphate reductase (GDP), nuclear
   Reduced thioredoxin + GDP -> H2O + Oxidized thioredoxin + dGDP  (nucleus)
   Genes: PAS_chr4_0197 and PAS_chr1-1_0282

2142. ribonucleoside-diphosphate reductase (CDP), nuclear
   Reduced thioredoxin + CDP -> H2O + Oxidized thioredoxin + dCDP  (nucleus)
   Genes: PAS_chr4_0284

2143. ribonucleoside-diphosphate reductase (CDP), nuclear
   Reduced thioredoxin + CDP -> H2O + Oxidized thioredoxin + dCDP  (nucleus)
   Genes: PAS_chr4_0197 and PAS_chr1-1_0282

2144. ribonucleoside-diphosphate reductase (UDP), nuclear
   UDP + Reduced thioredoxin -> H2O + Oxidized thioredoxin + dUDP  (nucleus)
   Genes: PAS_chr4_0284

2145. uridylate kinase (dUMP), nuclear
   ADP + dUDP -> ATP + dUMP  (nucleus)
   Genes: PAS_chr2-1_0543

2146. uridylate kinase (dUMP), nuclear
   ATP + dUMP -> ADP + dUDP  (nucleus)
   Genes: PAS_chr2-1_0543

2147. ribonucleoside-diphosphate reductase (UDP), nuclear
   UDP + Reduced thioredoxin -> H2O + Oxidized thioredoxin + dUDP  (nucleus)
   Genes: PAS_chr4_0197 and PAS_chr1-1_0282

2148. ribosylnicotinamide kinase
   ATP + N-Ribosylnicotinamide -> H+ + ADP + Nicotinamide D-ribonucleotide  (cytoplasm)
   Genes: PAS_chr2-2_0359

2149. nicotinamide-nucleotide adenylyltransferase
   H+ + ATP + Nicotinamide D-ribonucleotide -> Diphosphate + NAD+  (cytoplasm)
   Genes: PAS_chr1-4_0181

2150. thiamin diphosphatase, extracellular
   2 H2O + Thiamine diphosphate -> 2 Phosphate + H+ + Thiamine  (extracellular)
   Genes: PAS_chr2-1_0103

2151. thiamin phosphatase, extracellular
   H2O + Thiamin monophosphate -> Phosphate + Thiamine  (extracellular)
   Genes: PAS_chr2-1_0103

2152. L-threonine deaminase, mitochondrial
   L-Threonine -> Ammonium + 2-Oxobutanoate  (mitochondrion)
   Genes: PAS_chr1-4_0243

2153. UMP kinase, nuclear
   ADP + UDP -> ATP + UMP  (nucleus)
   Genes: PAS_chr2-1_0543

2154. UMP kinase, nuclear
   ATP + UMP -> ADP + UDP  (nucleus)
   Genes: PAS_chr2-1_0543

2155. xylose reductase
   H+ + NADPH + D-Xylose -> NADP + Xylitol  (cytoplasm)
   Genes: PAS_chr2-1_0573

2156. xylose reductase
   H+ + NADPH + D-Xylose -> NADP + Xylitol  (cytoplasm)
   Genes: PAS_chr3_0744